One subsystem of AGORA2 Romboutsia nov ERR1022465, a genome-scale metabolic model of Romboutsia nov ERR1022465, version 2.01: 14 reactions and 13 genes.

reaction | equation | compartment | EC | gene rule | PMID
Deoxyribokinase | ATP + 2-deoxy-D-ribose => 2-deoxy-D-ribose 5-phosphate(2-) + ADP + H+ | cytosol | 2.7.1.15 | ERR1022465.contigs.RAST.CDS.2826 | -
2-Deoxy-D-ribose-5-phosphate acetaldehyde-lyase | 2-deoxy-D-ribose 5-phosphate(2-) <=> Acetaldehyde + Glyceraldehyde 3-phosphate | cytosol | 4.1.2.4 | ERR1022465.contigs.RAST.CDS.874 | -
2-dehydro-3-deoxy-D-gluconate-6-phosphate | 2-Dehydro-3-deoxy-D-gluconate 6-phosphate <=> Glyceraldehyde 3-phosphate + Pyruvate | cytosol | 4.1.2.14 | ERR1022465.contigs.RAST.CDS.2735 and ERR1022465.contigs.RAST.CDS.2735 | -
Transaldolase | Glyceraldehyde 3-phosphate + Sedoheptulose 7-phosphate <=> D-Erythrose 4-phosphate + D-Fructose 6-phosphate | cytosol | 2.2.1.2 | ERR1022465.contigs.RAST.CDS.3028 or ERR1022465.contigs.RAST.CDS.460 | -
Sedoheptulose 1,7-bisphosphate D-glyceraldehyde-3-phosphate-lyase | Sedoheptulose 1,7-bisphosphate <=> Dihydroxyacetone phosphate + D-Erythrose 4-phosphate | cytosol | 4.1.2.13 | ERR1022465.contigs.RAST.CDS.1938 | -
Transketolase | D-Erythrose 4-phosphate + D-xylulose 5-phosphate(2-) <=> D-Fructose 6-phosphate + Glyceraldehyde 3-phosphate | cytosol | 2.2.1.1 | ERR1022465.contigs.RAST.CDS.489 or ERR1022465.contigs.RAST.CDS.488 | -
Transketolase | alpha-D-Ribose 5-phosphate + D-xylulose 5-phosphate(2-) <=> Glyceraldehyde 3-phosphate + Sedoheptulose 7-phosphate | cytosol | 2.2.1.1 | ERR1022465.contigs.RAST.CDS.489 or ERR1022465.contigs.RAST.CDS.488 | -
ATPSedoheptulose 7-phosphate 1-phosphotransferase | ATP + Sedoheptulose 7-phosphate => ADP + H+ + Sedoheptulose 1,7-bisphosphate | cytosol | 2.7.1.11 | ERR1022465.contigs.RAST.CDS.1050 | -
2-Deoxy-D-Ribose 1-Phosphate 1, 5-Phosphomutase Ec:5.4.2.7 | 2-Deoxy-D-ribose 1-phosphate <=> 2-deoxy-D-ribose 5-phosphate(2-) | cytosol | 5.4.2.7 | ERR1022465.contigs.RAST.CDS.1000 | -
Phosphopentomutase | alpha-D-Ribose 1-phosphate <=> alpha-D-Ribose 5-phosphate | cytosol | 5.4.2.-, 5.4.2.2, 5.4.2.7 | ERR1022465.contigs.RAST.CDS.1000 | -
Phosphoribosylpyrophosphate Synthetase | ATP + alpha-D-Ribose 5-phosphate <=> AMP + H+ + 5-Phospho-alpha-D-ribose 1-diphosphate | cytosol | 2.7.6.1 | ERR1022465.contigs.RAST.CDS.434 | -
Ribose-5-Phosphate Isomerase | alpha-D-Ribose 5-phosphate <=> D-ribulose 5-phosphate(2-) | cytosol | 5.3.1.6 | ERR1022465.contigs.RAST.CDS.470 | -
Ribulose 5-Phosphate 3-Epimerase | D-ribulose 5-phosphate(2-) <=> D-xylulose 5-phosphate(2-) | cytosol | 5.1.3.1 | ERR1022465.contigs.RAST.CDS.948 | -
Ribokinase | ATP + D-ribose => ADP + H+ + alpha-D-Ribose 5-phosphate | cytosol | 2.7.1.15 | ERR1022465.contigs.RAST.CDS.2826 | -

Subsystem: Pentose phosphate pathway